Ascorbate and aldarate metabolism in Leminorella grimontii ATCC 33999 = DSM 5078
Subsystem of 1005999.13 (emmamglass/ProbioticsAndWomensHealth), a genome-scale metabolic model of Leminorella grimontii ATCC 33999 = DSM 5078. It holds 9 reactions and 13 genes.
The model file names no subsystems; reactions are grouped by the subsystem or pathway that their identifiers have in BiGG, VMH, KEGG or MetaCyc, so a group may be only a fragment of its pathway.
The model names genes by KEGG entries, such as prag:EKN56_02380. These are probably homologs, not this organism's own genes.

reaction | equation | compartment | EC | gene rule | PMID
rxn07486 | L-Ascorbate + Protein N-pros-phosphohistidine ⇌ L-Ascorbate 6-phosphate + Protein histidine | cytosol | 2.7.1.69 | prag:EKN56_02380 or vpn:A21D_03954 or lpv:HYN51_12485 or stm:STM4385 | -
L-ascorbate 6-phosphate lactonase | H2O + L-Ascorbate 6-phosphate ⇌ 3-keto-L-gulonate-6-phosphate | cytosol | 3.1.1.- | kqv:B8P98_25210 or mag:amb2285 | -
D-Glucarate hydro-lyase | D-Glucarate ⇌ 5-Dehydro-4-deoxy-D-glucarate + H2O | cytosol | 4.2.1.40 | lri:NCTC12151_02557 or pfo:Pfl01_3721 | -
5-Dehydro-4-deoxy-D-glucarate tartronate-semialdehyde-lyase | 5-Dehydro-4-deoxy-D-glucarate ⇌ Pyruvate + Tartronate semialdehyde | cytosol | 4.1.2.20 | lri:NCTC12151_02556 | -
rxn02346 | Pyruvate + Tartronate semialdehyde ⇌ 2-Dehydro-3-deoxy-D-glucarate | cytosol | 4.1.2.20 | lri:NCTC12151_02556 | -
D-glucarate hydro-lyase | D-Glucarate ⇌ 2-Dehydro-3-deoxy-D-glucarate + H2O | cytosol | 4.2.1.40 | lri:NCTC12151_02557 or pfo:Pfl01_3721 | -
L-Arabinono-1,4-lactone lactonohydrolase | L-Arabinono-1,4-lactone + H2O ⇌ L-Arabinonate + H+ | cytosol | 3.1.1.15 | lch:Lcho_3534 | -
L-Galactose:Nad+ 1-Oxidoreductase | L-Galactose + NAD ⇌ L-Galactono-1,4-lactone + NADH + H+ | cytosol | 1.1.1.122, 1.1.1.316 | bri:FDF13_08190 | -
D-galactarate hydro-lyase | D-Mucic acid → H2O + 5-Dehydro-4-deoxy-D-glucarate | cytosol | 4.2.1.42 | lri:NCTC12151_02560 or too:C7K38_01945 | -